AGORA2 Campylobacter jejuni subsp jejuni 1213: Thiamine metabolism
Organism: Campylobacter jejuni subsp jejuni 1213
10 reactions and 14 genes.

1. 4-amino-5-hydroxymethyl-2-methylpyrimidine synthetase
   5-amino-1-(5-phospho-D-ribosyl)imidazole + Water -> 4-Amino-5-hydroxymethyl-2-methylpyrimidine + glycolaldehyde + 0.5 O2 + hydrogenphosphate  (cytosol)
   Genes: CJE52_RS08550

2. hydroxymethylpyrimidine kinase (ATP), EC 2.7.1.49
   4-Amino-5-hydroxymethyl-2-methylpyrimidine + ATP -> 4-Amino-2-methyl-5-phosphomethylpyrimidine + ADP + proton  (cytosol)
   Genes: CJE52_RS06895

3. phosphomethylpyrimidine kinase, EC 2.7.4.7
   4-Amino-2-methyl-5-phosphomethylpyrimidine + ATP -> 2-Methyl-4-amino-5-hydroxymethylpyrimidine diphosphate + ADP  (cytosol)
   Genes: 889230.3.330_18.peg

4. thiamine-phosphate diphosphorylase, EC 2.5.1.3
   2-Methyl-4-amino-5-hydroxymethylpyrimidine diphosphate + 4-Methyl-5-(2-phosphoethyl)-thiazole + proton -> Diphosphate + Thiamin monophosphate  (cytosol)
   Genes: CJE52_RS06890

5. thiamine-phosphate kinase, EC 2.7.4.16
   ATP + Thiamin monophosphate -> ADP + Thiamine diphosphate  (cytosol)
   Genes: WP_002921251.1 or CJE52_RS07725

6. Thiamine-phosphate diphosphorylase
   2-Methyl-4-amino-5-hydroxymethylpyrimidine diphosphate + 4-Methyl-5-[2-(phosphonooxy)ethyl]-1,3-thiazole-2-carboxylate + 2 proton <-> Carbon dioxide + Diphosphate + Thiamin monophosphate  (cytosol)
   Genes: 889230.3.331_5.peg or 889230.3.370_5.peg

7. 4-amino-2-methyl-5-phosphomethylpyrimidine synthetase
   5-amino-1-(5-phospho-D-ribosyl)imidazole + Water + Nicotinamide adenine dinucleotide -> 4-Amino-2-methyl-5-phosphomethylpyrimidine + 2 Formate + 3 proton + Nicotinamide adenine dinucleotide - reduced  (cytosol)

8. 4-amino-2-methyl-5-phosphomethylpyrimidine synthetase
   5-amino-1-(5-phospho-D-ribosyl)imidazole + S-Adenosyl-L-methionine -> 4-Amino-2-methyl-5-phosphomethylpyrimidine + carbon monoxide + 5-Deoxyadenosine + Formate + 2 proton + L-methionine  (cytosol)
   Genes: 889230.3.15_16.peg

9. Thiazole synthase
   1-deoxy-D-xylulose 5-phosphate + Iminoglycine + Thiocarboxy-[ThiS protein] <-> 2-[(2R,5Z)-2-Carboxy-4-methylthiazol-5(2H)-ylidene]ethyl phosphate + 2 Water + proton + [ThiS protein]  (cytosol)
   Genes: 889230.3.366.peg

10. thiazole phosphate synthesis
   ATP + L-cysteine + 1-deoxy-D-xylulose 5-phosphate + L-tyrosine -> 4-Hydroxy-benzyl alcohol + 4-Methyl-5-(2-phosphoethyl)-thiazole + L-alanine + AMP + Carbon dioxide + Water + proton + Diphosphate  (cytosol)
   Genes: unknown gene and CJE52_RS06720 and CJE52_RS06710 and CJE52_RS06715 and unknown gene and CJE52_RS01605